One subsystem of iFF708 (Sophlechim/Modelagem-in-silico-de-plataformas-microbianas-em-escala-gen-mica), a genome-scale metabolic model of Saccharomyces cerevisiae S288C: 7 reactions and 6 genes.

reaction | equation | compartment | EC | gene rule | PMID
Hypothetical enzyme | 0.27 hexadecanoyl-[acp]_C16H31OSR + 0.017 decanoyl-[acp]_C10H19OSR + 0.1 myristoyl-[acp]_C14H27OSR + 0.169 palmitoyl-[acp]_C16H31OSR + 0.055 stearoyl-[acp]_C18H35OSR + 0.235 oleoyl-[acp]_C18H33OSR + diglycerides_C5H6O5R2 + 0.093 alpha-linolenoyl-[acp]_C18H29OSR + 0.062 dodecanoyl-[acp]_C12H23OSR => triglycerides_C6H5O6R3 + acyl-carrier protein_HSR | cytosol | - | - | -
Glycerol kinase | glycerol_C3H8O3 + ATP_C10H16N5O13P3 => sn-glycerol 3-phosphate_C3H9O6P + ADP_C10H15N5O10P2 | cytosol | 2.7.1.30 | GUT1 | -
Glycerol-3-phosphate dehydrogenase, mitochondrial | FAD_C27H33N9O15P2 [mitochondrion] + sn-glycerol 3-phosphate_C3H9O6P [cytosol] => glycerone phosphate_C3H7O6P [cytosol] + FADH2_C27H35N9O15P2 [mitochondrion] | several | 1.1.99.5 | GUT2 | -
Glycerol-3-phosphate dehydrogenase [NAD+] 1 | glycerone phosphate_C3H7O6P + NADH_C21H29N7O14P2 => sn-glycerol 3-phosphate_C3H9O6P + NAD(+)_C21H27N7O14P2 | cytosol | 1.1.1.8 | GPD1 | -
Glycerol-3-phosphate dehydrogenase [NAD+] 2, mitochondrial | glycerone phosphate_C3H7O6P + NADH_C21H29N7O14P2 => sn-glycerol 3-phosphate_C3H9O6P + NAD(+)_C21H27N7O14P2 | cytosol | 1.1.1.8 | GPD2 | -
Dihydroxyacetone kinase 1 | glycerone_C3H6O3 + ATP_C10H16N5O13P3 => glycerone phosphate_C3H7O6P + ADP_C10H15N5O10P2 | cytosol | 2.7.1.29 | DAK1 | -
Dihydroxyacetone kinase 2 | glycerone_C3H6O3 + ATP_C10H16N5O13P3 => glycerone phosphate_C3H7O6P + ADP_C10H15N5O10P2 | cytosol | 2.7.1.29 | DAK2 | -

Genes: GUT2, GUT1, DAK1, DAK2, GPD1, GPD2

Subsystem: Glycerol metabolism (glycerolipid metabolism)